AGORA2 Stenotrophomonas maltophilia ISMMS3: Tyrosine metabolism
Organism: Stenotrophomonas maltophilia ISMMS3
4 reactions and 4 genes.

- NAD+ + Prephenate => 3-(4-hydroxyphenyl)pyruvate + CO2 + NADH in the cytosol. prephenate dehydrogenase (EC 1.3.1.12), encoded by Stenotrophomonas_maltophilia_ISMMS3__.RAST.CDS.1818. MetaNetX MNXR4402.
- 3-(4-hydroxyphenyl)pyruvate + O2 => CO2 + homogentisate in the cytosol. 4-Hydroxyphenylpyruvate:Oxygen Oxidoreductase (EC 1.13.11.27), encoded by Stenotrophomonas_maltophilia_ISMMS3__.RAST.CDS.4092. Rhea 16192; KEGG R02521; MetaNetX MNXR94843.
- 2-Oxoglutarate + L-tyrosine <=> 3-(4-hydroxyphenyl)pyruvate + L-glutamate in the cytosol. Tyrosine Transaminase (EC 2.6.1.1, 2.6.1.5, 2.6.1.57, 2.6.1.9), encoded by Stenotrophomonas_maltophilia_ISMMS3__.RAST.CDS.2077 or (Stenotrophomonas_maltophilia_ISMMS3__.RAST.CDS.1977 and unknown gene). KEGG R00734; MetaNetX MNXR105000.
- NADP+ + Prephenate => 3-(4-hydroxyphenyl)pyruvate + CO2 + NADPH in the cytosol. PrephenateNADP+ oxidoreductase(decarboxylating) (EC 1.3.1.13), encoded by Stenotrophomonas_maltophilia_ISMMS3__.RAST.CDS.1818. MetaNetX MNXR4403.